Reactions with no subsystem in an organism or community that the file does not name (part 11 of 14)
Subsystem of HepG2_ecModel_protConstrained (SysBioChalmers/EnzymeConstrained_humanModels), a genome-scale metabolic model of an organism or community that the file does not name. It holds 4389 reactions and 1933 genes.

reaction | equation | compartment | EC | gene rule | PMID
(reversible) (arm) | ATP + CoA + physeteric acid -> pmet_HMR_0209_REV | cytosol | - | ACSL4 or ACSL3 or SLC27A2 or ACSL1 or ACSL6 or ACSL5 | -
(reversible) (arm) | ATP + CoA + pentadecylic acid -> pmet_HMR_0213_REV | cytosol | - | ACSL4 or ACSL3 or SLC27A2 or ACSL1 or ACSL6 or ACSL5 | -
(reversible) (arm) | ATP + CoA + palmitate -> pmet_HMR_0217_REV | cytosol | - | ACSL4 or ACSL3 or SLC27A2 or ACSL1 or ACSL6 or ACSL5 | -
(reversible) (arm) | ATP + CoA + palmitolate -> pmet_HMR_0226_REV | cytosol | - | ACSL4 or ACSL3 or SLC27A2 or ACSL1 or ACSL6 or ACSL5 | -
(reversible) (arm) | 7-palmitoleic acid + ATP + CoA -> pmet_HMR_0233_REV | cytosol | - | ACSL4 or ACSL3 or SLC27A2 or ACSL1 or ACSL6 or ACSL5 | -
(reversible) (arm) | ATP + CoA + margaric acid -> pmet_HMR_0237_REV | cytosol | - | ACSL4 or ACSL3 or SLC27A2 or ACSL1 or ACSL6 or ACSL5 | -
(reversible) (arm) | (10Z)-heptadecenoyl-CoA + AMP + PPi -> pmet_HMR_0241_REV | cytosol | - | ACSL4 or ACSL3 or SLC27A2 or ACSL1 or ACSL6 or ACSL5 | -
(reversible) (arm) | 9-heptadecylenic acid + ATP + CoA -> pmet_HMR_0245_REV | cytosol | - | ACSL4 or ACSL3 or SLC27A2 or ACSL1 or ACSL6 or ACSL5 | -
(reversible) (arm) | ATP + CoA + stearate -> pmet_HMR_0249_REV | cytosol | - | ACSL4 or ACOT2 or ACSL3 or SLC27A2 or ACSL1 or ACSL6 or ACSL5 | -
(reversible) (arm) | (13Z)-octadecenoyl-CoA + AMP + PPi -> pmet_HMR_0255_REV | cytosol | - | ACSL4 or ACSL3 or SLC27A2 or ACSL1 or ACSL6 or ACSL5 | -
(reversible) (arm) | ATP + cis-vaccenic acid + CoA -> pmet_HMR_0259_REV | cytosol | - | ACSL4 or ACSL3 or SLC27A2 or ACSL1 or ACSL6 or ACSL5 | -
(reversible) (arm) | ATP + CoA + elaidate -> pmet_HMR_0267_REV | cytosol | - | ACSL4 or ACSL3 or SLC27A2 or ACSL1 or ACSL6 or ACSL5 | -
(reversible) (arm) | (7Z)-octadecenoic acid + ATP + CoA -> pmet_HMR_0271_REV | cytosol | - | ACSL4 or ACSL3 or SLC27A2 or ACSL1 or ACSL6 or ACSL5 | -
(reversible) (arm) | (6Z,9Z)-octadecadienoyl-CoA + AMP + PPi -> pmet_HMR_0275_REV | cytosol | - | ACSL4 or ACSL3 or SLC27A2 or ACSL1 or ACSL6 or ACSL5 | -
(reversible) (arm) | ATP + CoA + nonadecylic acid -> pmet_HMR_0279_REV | cytosol | - | ACSL4 or ACSL3 or SLC27A2 or ACSL1 or ACSL6 or ACSL5 | -
(reversible) (arm) | ATP + CoA + eicosanoate -> pmet_HMR_0283_REV | cytosol | - | ACSL4 or ACSL3 or SLC27A2 or ACSL1 or ACSL6 or ACSL5 | -
(reversible) (arm) | (13Z)-eicosenoyl-CoA + AMP + PPi -> pmet_HMR_0289_REV | cytosol | - | ACSL4 or ACSL3 or SLC27A2 or ACSL1 or ACSL6 or ACSL5 | -
(reversible) (arm) | ATP + cis-gondoic acid + CoA -> pmet_HMR_0293_REV | cytosol | - | ACSL4 or ACSL3 or SLC27A2 or ACSL1 or ACSL6 or ACSL5 | -
(reversible) (arm) | 9-eicosenoyl-CoA + AMP + PPi -> pmet_HMR_0297_REV | cytosol | - | ACSL4 or ACSL3 or SLC27A2 or ACSL1 or ACSL6 or ACSL5 | -
(reversible) (arm) | 8,11-eicosadienoic acid + ATP + CoA -> pmet_HMR_0301_REV | cytosol | - | ACSL4 or ACSL3 or SLC27A2 or ACSL1 or ACSL6 or ACSL5 | -
(reversible) (arm) | ATP + CoA + mead acid -> pmet_HMR_0305_REV | cytosol | - | ACSL4 or ACSL3 or SLC27A2 or ACSL1 or ACSL6 or ACSL5 | -
(reversible) (arm) | ATP + CoA + henicosanoic acid -> pmet_HMR_0309_REV | cytosol | - | ACSL4 or ACSL3 or SLC27A2 or ACSL1 or ACSL6 or ACSL5 | -
(reversible) (arm) | ATP + behenic acid + CoA -> pmet_HMR_0313_REV | cytosol | - | ACSL4 or ACSL3 or SLC27A2 or ACSL1 or ACSL6 or ACSL5 | -
(reversible) (arm) | ATP + cis-erucic acid + CoA -> pmet_HMR_0319_REV | cytosol | - | ACSL4 or ACSL3 or SLC27A2 or ACSL1 or ACSL6 or ACSL5 | -
(reversible) (arm) | ATP + cis-cetoleic acid + CoA -> pmet_HMR_0323_REV | cytosol | - | ACSL4 or ACSL3 or SLC27A2 or ACSL1 or ACSL6 or ACSL5 | -
(reversible) (arm) | ATP + CoA + tricosanoic acid -> pmet_HMR_0327_REV | cytosol | - | ACSL4 or ACSL3 or SLC27A2 or ACSL1 or ACSL6 or ACSL5 | -
(reversible) (arm) | ATP + CoA + lignocerate -> pmet_HMR_0331_REV | cytosol | - | ACSL4 or ACSL3 or SLC27A2 or ACSL1 or ACSL6 or ACSL5 | -
(reversible) (arm) | ATP + CoA + nervonic acid -> pmet_HMR_0337_REV | cytosol | - | ACSL4 or ACSL3 or SLC27A2 or ACSL1 or ACSL6 or ACSL5 | -
(reversible) (arm) | ATP + cerotic acid + CoA -> pmet_HMR_0341_REV | cytosol | - | ACSL4 or ACSL3 or SLC27A2 or ACSL1 or ACSL6 or ACSL5 | -
(reversible) (arm) | ATP + CoA + ximenic acid -> pmet_HMR_0345_REV | cytosol | - | ACSL4 or ACSL3 or SLC27A2 or ACSL1 or ACSL6 or ACSL5 | -
(reversible) (arm) | ATP + CoA + linolenate -> pmet_HMR_0349_REV | cytosol | - | ACSL4 or ACSL3 or SLC27A2 or ACSL1 or ACSL6 or ACSL5 | -
(reversible) (arm) | ATP + CoA + stearidonic acid -> pmet_HMR_0353_REV | cytosol | - | ACSL4 or ACSL3 or SLC27A2 or ACSL1 or ACSL6 or ACSL5 | -
(reversible) (arm) | ATP + CoA + omega-3-arachidonic acid -> pmet_HMR_0357_REV | cytosol | - | ACSL4 or ACSL3 or SLC27A2 or ACSL1 or ACSL6 or ACSL5 | -
(reversible) (arm) | ATP + CoA + EPA -> pmet_HMR_0361_REV | cytosol | - | ACSL4 or ACSL3 or SLC27A2 or ACSL1 or ACSL6 or ACSL5 | -
(reversible) (arm) | ATP + CoA + DPA -> pmet_HMR_0365_REV | cytosol | - | ACSL4 or ACSL3 or SLC27A2 or ACSL1 or ACSL6 or ACSL5 | -
(reversible) (arm) | (9Z,12Z,15Z,18Z,21Z)-tetracosapentaenoyl-CoA + AMP + PPi -> pmet_HMR_0369_REV | cytosol | - | ACSL4 or ACSL3 or SLC27A2 or ACSL1 or ACSL6 or ACSL5 | -
(reversible) (arm) | (6Z,9Z,12Z,15Z,18Z,21Z)-tetracosahexaenoyl-CoA + AMP + PPi -> pmet_HMR_0373_REV | cytosol | - | ACSL4 or ACSL3 or SLC27A2 or ACSL1 or ACSL6 or ACSL5 | -
(reversible) (arm) | ATP + CoA + DHA -> pmet_HMR_0377_REV | cytosol | - | ACSL4 or ACSL3 or SLC27A2 or ACSL1 or ACSL6 or ACSL5 | -
(reversible) (arm) | (11Z,14Z,17Z)-eicosatrienoyl-CoA + AMP + PPi -> pmet_HMR_0381_REV | cytosol | - | ACSL4 or ACSL3 or SLC27A2 or ACSL1 or ACSL6 or ACSL5 | -
(reversible) (arm) | 13,16,19-docosatrienoyl-CoA + AMP + PPi -> pmet_HMR_0385_REV | cytosol | - | ACSL4 or ACSL3 or SLC27A2 or ACSL1 or ACSL6 or ACSL5 | -
(reversible) (arm) | 10,13,16,19-docosatetraenoyl-CoA + AMP + PPi -> pmet_HMR_0389_REV | cytosol | - | ACSL4 or ACSL3 or SLC27A2 or ACSL1 or ACSL6 or ACSL5 | -
(reversible) (arm) | 12,15,18,21-tetracosatetraenoyl-CoA + AMP + PPi -> pmet_HMR_0393_REV | cytosol | - | ACSL4 or ACSL3 or SLC27A2 or ACSL1 or ACSL6 or ACSL5 | -
(reversible) (arm) | ATP + CoA + linoleate -> pmet_HMR_0397_REV | cytosol | - | ACSL4 or ACSL3 or SLC27A2 or ACSL1 or ACSL6 or ACSL5 | -
(reversible) (arm) | ATP + CoA + gamma-linolenate -> pmet_HMR_0401_REV | cytosol | - | ACSL4 or ACSL3 or SLC27A2 or ACSL1 or ACSL6 or ACSL5 | -
(reversible) (arm) | ATP + CoA + dihomo-gamma-linolenate -> pmet_HMR_0405_REV | cytosol | - | ACSL4 or ACSL3 or SLC27A2 or ACSL1 or ACSL6 or ACSL5 | -
(reversible) (arm) | arachidonate + ATP + CoA -> pmet_HMR_0409_REV | cytosol | - | ACSL4 or ACSL3 or SLC27A2 or ACSL1 or ACSL6 or ACSL5 | -
(reversible) (arm) | adrenic acid + ATP + CoA -> pmet_HMR_0413_REV | cytosol | - | ACSL4 or ACSL3 or SLC27A2 or ACSL1 or ACSL6 or ACSL5 | -
(reversible) (arm) | (9Z,12Z,15Z,18Z)-tetracosatetraenoyl-CoA + AMP + PPi -> pmet_HMR_0417_REV | cytosol | - | ACSL4 or ACSL3 or SLC27A2 or ACSL1 or ACSL6 or ACSL5 | -
(reversible) (arm) | (6Z,9Z,12Z,15Z,18Z)-tetracosapentaenoyl-CoA + AMP + PPi -> pmet_HMR_0421_REV | cytosol | - | ACSL4 or ACSL3 or SLC27A2 or ACSL1 or ACSL6 or ACSL5 | -
(reversible) (arm) | (4Z,7Z,10Z,13Z,16Z)-docosapentaenoyl-CoA + AMP + PPi -> pmet_HMR_0425_REV | cytosol | - | ACSL4 or ACSL3 or SLC27A2 or ACSL1 or ACSL6 or ACSL5 | -
(reversible) (arm) | (11Z,14Z)-eicosadienoyl-CoA + AMP + PPi -> pmet_HMR_0429_REV | cytosol | - | ACSL4 or ACSL3 or SLC27A2 or ACSL1 or ACSL6 or ACSL5 | -
(reversible) (arm) | (13Z,16Z)-docosadienoyl-CoA + AMP + PPi -> pmet_HMR_0433_REV | cytosol | - | ACSL4 or ACSL3 or SLC27A2 or ACSL1 or ACSL6 or ACSL5 | -
(reversible) (arm) | 10,13,16-docosatriynoic acid + ATP + CoA -> pmet_HMR_0437_REV | cytosol | - | ACSL4 or ACSL3 or SLC27A2 or ACSL1 or ACSL6 or ACSL5 | -
(reversible) (arm) | ATP + CoA + lauric acid -> pmet_HMR_2942_REV | endoplasmic reticulum | - | ACSL4 or ACSL3 or SLC27A2 or ACSL1 or ACSL6 or ACSL5 | -
(reversible) (arm) | ATP + CoA + tridecylic acid -> pmet_HMR_2943_REV | endoplasmic reticulum | - | ACSL4 or ACSL3 or SLC27A2 or ACSL1 or ACSL6 or ACSL5 | -
(reversible) (arm) | ATP + CoA + myristic acid -> pmet_HMR_2944_REV | endoplasmic reticulum | - | ACSL4 or ACSL3 or SLC27A2 or ACSL1 or ACSL6 or ACSL5 | -
(reversible) (arm) | ATP + CoA + physeteric acid -> pmet_HMR_2945_REV | endoplasmic reticulum | - | ACSL4 or ACSL3 or SLC27A2 or ACSL1 or ACSL6 or ACSL5 | -
(reversible) (arm) | (9E)-tetradecenoyl-CoA + AMP + PPi -> pmet_HMR_2946_REV | endoplasmic reticulum | - | ACSL4 or ACSL3 or SLC27A2 or ACSL1 or ACSL6 or ACSL5 | -
(reversible) (arm) | (7Z)-tetradecenoyl-CoA + AMP + PPi -> pmet_HMR_2947_REV | endoplasmic reticulum | - | ACSL4 or ACSL3 or SLC27A2 or ACSL1 or ACSL6 or ACSL5 | -
(reversible) (arm) | ATP + CoA + pentadecylic acid -> pmet_HMR_2948_REV | endoplasmic reticulum | - | ACSL4 or ACSL3 or SLC27A2 or ACSL1 or ACSL6 or ACSL5 | -
(reversible) (arm) | ATP + CoA + palmitate -> pmet_HMR_2949_REV | endoplasmic reticulum | - | ACSL4 or ACSL3 or SLC27A2 or ACSL1 or ACSL6 or ACSL5 | -
(reversible) (arm) | 7-palmitoleic acid + ATP + CoA -> pmet_HMR_2951_REV | endoplasmic reticulum | - | ACSL4 or ACSL3 or SLC27A2 or ACSL1 or ACSL6 or ACSL5 | -
(reversible) (arm) | ATP + CoA + palmitolate -> pmet_HMR_2952_REV | endoplasmic reticulum | - | ACSL4 or ACSL3 or SLC27A2 or ACSL1 or ACSL6 or ACSL5 | -
(reversible) (arm) | ATP + CoA + margaric acid -> pmet_HMR_2954_REV | endoplasmic reticulum | - | ACSL4 or ACSL3 or SLC27A2 or ACSL1 or ACSL6 or ACSL5 | -
(reversible) (arm) | (10Z)-heptadecenoyl-CoA + AMP + PPi -> pmet_HMR_2955_REV | endoplasmic reticulum | - | ACSL4 or ACSL3 or SLC27A2 or ACSL1 or ACSL6 or ACSL5 | -
(reversible) (arm) | 9-heptadecylenic acid + ATP + CoA -> pmet_HMR_2956_REV | endoplasmic reticulum | - | ACSL4 or ACSL3 or SLC27A2 or ACSL1 or ACSL6 or ACSL5 | -
(reversible) (arm) | ATP + CoA + stearate -> pmet_HMR_2957_REV | endoplasmic reticulum | - | ACSL4 or ACOT2 or ACSL3 or SLC27A2 or ACSL1 or ACSL6 or ACSL5 | -
(reversible) (arm) | ATP + CoA + elaidate -> pmet_HMR_2961_REV | endoplasmic reticulum | - | ACSL4 or ACSL3 or SLC27A2 or ACSL1 or ACSL6 or ACSL5 | -
(reversible) (arm) | (13Z)-octadecenoyl-CoA + AMP + PPi -> pmet_HMR_2962_REV | endoplasmic reticulum | - | ACSL4 or ACSL3 or SLC27A2 or ACSL1 or ACSL6 or ACSL5 | -
(reversible) (arm) | ATP + cis-vaccenic acid + CoA -> pmet_HMR_2963_REV | endoplasmic reticulum | - | ACSL4 or ACSL3 or SLC27A2 or ACSL1 or ACSL6 or ACSL5 | -
(reversible) (arm) | (6Z,9Z)-octadecadienoyl-CoA + AMP + PPi -> pmet_HMR_2964_REV | endoplasmic reticulum | - | ACSL4 or ACSL3 or SLC27A2 or ACSL1 or ACSL6 or ACSL5 | -
(reversible) (arm) | ATP + CoA + nonadecylic acid -> pmet_HMR_2965_REV | endoplasmic reticulum | - | ACSL4 or ACSL3 or SLC27A2 or ACSL1 or ACSL6 or ACSL5 | -
(reversible) (arm) | ATP + CoA + eicosanoate -> pmet_HMR_2966_REV | endoplasmic reticulum | - | ACSL4 or ACSL3 or SLC27A2 or ACSL1 or ACSL6 or ACSL5 | -
(reversible) (arm) | ATP + cis-gondoic acid + CoA -> pmet_HMR_2967_REV | endoplasmic reticulum | - | ACSL4 or ACSL3 or SLC27A2 or ACSL1 or ACSL6 or ACSL5 | -
(reversible) (arm) | (13Z)-eicosenoyl-CoA + AMP + PPi -> pmet_HMR_2968_REV | endoplasmic reticulum | - | ACSL4 or ACSL3 or SLC27A2 or ACSL1 or ACSL6 or ACSL5 | -
(reversible) (arm) | 9-eicosenoyl-CoA + AMP + PPi -> pmet_HMR_2969_REV | endoplasmic reticulum | - | ACSL4 or ACSL3 or SLC27A2 or ACSL1 or ACSL6 or ACSL5 | -
(reversible) (arm) | 8,11-eicosadienoic acid + ATP + CoA -> pmet_HMR_2970_REV | endoplasmic reticulum | - | ACSL4 or ACSL3 or SLC27A2 or ACSL1 or ACSL6 or ACSL5 | -
(reversible) (arm) | ATP + CoA + mead acid -> pmet_HMR_2971_REV | endoplasmic reticulum | - | ACSL4 or ACSL3 or SLC27A2 or ACSL1 or ACSL6 or ACSL5 | -
(reversible) (arm) | ATP + CoA + henicosanoic acid -> pmet_HMR_2972_REV | endoplasmic reticulum | - | ACSL4 or ACSL3 or SLC27A2 or ACSL1 or ACSL6 or ACSL5 | -
(reversible) (arm) | ATP + behenic acid + CoA -> pmet_HMR_2973_REV | endoplasmic reticulum | - | ACSL4 or ACSL3 or SLC27A2 or ACSL1 or ACSL6 or ACSL5 | -
(reversible) (arm) | ATP + cis-erucic acid + CoA -> pmet_HMR_2974_REV | endoplasmic reticulum | - | ACSL4 or ACSL3 or SLC27A2 or ACSL1 or ACSL6 or ACSL5 | -
(reversible) (arm) | ATP + cis-cetoleic acid + CoA -> pmet_HMR_2975_REV | endoplasmic reticulum | - | ACSL4 or ACSL3 or SLC27A2 or ACSL1 or ACSL6 or ACSL5 | -
(reversible) (arm) | ATP + CoA + tricosanoic acid -> pmet_HMR_2976_REV | endoplasmic reticulum | - | ACSL4 or ACSL3 or SLC27A2 or ACSL1 or ACSL6 or ACSL5 | -
(reversible) (arm) | ATP + CoA + lignocerate -> pmet_HMR_2977_REV | endoplasmic reticulum | - | ACSL4 or ACSL3 or SLC27A2 or ACSL1 or ACSL6 or ACSL5 | -
(reversible) (arm) | ATP + CoA + nervonic acid -> pmet_HMR_2978_REV | endoplasmic reticulum | - | ACSL4 or ACSL3 or SLC27A2 or ACSL1 or ACSL6 or ACSL5 | -
(reversible) (arm) | ATP + cerotic acid + CoA -> pmet_HMR_2979_REV | endoplasmic reticulum | - | ACSL4 or ACSL3 or SLC27A2 or ACSL1 or ACSL6 or ACSL5 | -
(reversible) (arm) | ATP + CoA + ximenic acid -> pmet_HMR_2980_REV | endoplasmic reticulum | - | ACSL4 or ACSL3 or SLC27A2 or ACSL1 or ACSL6 or ACSL5 | -
(reversible) (arm) | ATP + CoA + linolenate -> pmet_HMR_2981_REV | endoplasmic reticulum | - | ACSL4 or ACSL3 or SLC27A2 or ACSL1 or ACSL6 or ACSL5 | -
(reversible) (arm) | ATP + CoA + stearidonic acid -> pmet_HMR_2982_REV | endoplasmic reticulum | - | ACSL4 or ACSL3 or SLC27A2 or ACSL1 or ACSL6 or ACSL5 | -
(reversible) (arm) | ATP + CoA + omega-3-arachidonic acid -> pmet_HMR_2983_REV | endoplasmic reticulum | - | ACSL4 or ACSL3 or SLC27A2 or ACSL1 or ACSL6 or ACSL5 | -
(reversible) (arm) | ATP + CoA + EPA -> pmet_HMR_2984_REV | endoplasmic reticulum | - | ACSL4 or ACSL3 or SLC27A2 or ACSL1 or ACSL6 or ACSL5 | -
(reversible) (arm) | ATP + CoA + DPA -> pmet_HMR_2985_REV | endoplasmic reticulum | - | ACSL4 or ACSL3 or SLC27A2 or ACSL1 or ACSL6 or ACSL5 | -
(reversible) (arm) | (9Z,12Z,15Z,18Z,21Z)-tetracosapentaenoyl-CoA + AMP + PPi -> pmet_HMR_2986_REV | endoplasmic reticulum | - | ACSL4 or ACSL3 or SLC27A2 or ACSL1 or ACSL6 or ACSL5 | -
(reversible) (arm) | (6Z,9Z,12Z,15Z,18Z,21Z)-tetracosahexaenoyl-CoA + AMP + PPi -> pmet_HMR_2987_REV | endoplasmic reticulum | - | ACSL4 or ACSL3 or SLC27A2 or ACSL1 or ACSL6 or ACSL5 | -
(reversible) (arm) | ATP + CoA + DHA -> pmet_HMR_2988_REV | endoplasmic reticulum | - | ACSL4 or ACSL3 or SLC27A2 or ACSL1 or ACSL6 or ACSL5 | -
(reversible) (arm) | (11Z,14Z,17Z)-eicosatrienoyl-CoA + AMP + PPi -> pmet_HMR_2989_REV | endoplasmic reticulum | - | ACSL4 or ACSL3 or SLC27A2 or ACSL1 or ACSL6 or ACSL5 | -
(reversible) (arm) | 13,16,19-docosatrienoyl-CoA + AMP + PPi -> pmet_HMR_2990_REV | endoplasmic reticulum | - | ACSL4 or ACSL3 or SLC27A2 or ACSL1 or ACSL6 or ACSL5 | -
(reversible) (arm) | ATP + CoA + linoleate -> pmet_HMR_2991_REV | endoplasmic reticulum | - | ACSL4 or ACSL3 or SLC27A2 or ACSL1 or ACSL6 or ACSL5 | -
(reversible) (arm) | ATP + CoA + gamma-linolenate -> pmet_HMR_2992_REV | endoplasmic reticulum | - | ACSL4 or ACSL3 or SLC27A2 or ACSL1 or ACSL6 or ACSL5 | -
(reversible) (arm) | ATP + CoA + dihomo-gamma-linolenate -> pmet_HMR_2994_REV | endoplasmic reticulum | - | ACSL4 or ACSL3 or SLC27A2 or ACSL1 or ACSL6 or ACSL5 | -
(reversible) (arm) | arachidonate + ATP + CoA -> pmet_HMR_2996_REV | endoplasmic reticulum | - | ACSL4 or ACSL3 or SLC27A2 or ACSL1 or ACSL6 or ACSL5 | -
(reversible) (arm) | adrenic acid + ATP + CoA -> pmet_HMR_2998_REV | endoplasmic reticulum | - | ACSL4 or ACSL3 or SLC27A2 or ACSL1 or ACSL6 or ACSL5 | -
(reversible) (arm) | (9Z,12Z,15Z,18Z)-tetracosatetraenoyl-CoA + AMP + PPi -> pmet_HMR_2999_REV | endoplasmic reticulum | - | ACSL4 or ACSL3 or SLC27A2 or ACSL1 or ACSL6 or ACSL5 | -
(reversible) (arm) | (6Z,9Z,12Z,15Z,18Z)-tetracosapentaenoyl-CoA + AMP + PPi -> pmet_HMR_3000_REV | endoplasmic reticulum | - | ACSL4 or ACSL3 or SLC27A2 or ACSL1 or ACSL6 or ACSL5 | -
(reversible) (arm) | (4Z,7Z,10Z,13Z,16Z)-docosapentaenoyl-CoA + AMP + PPi -> pmet_HMR_3001_REV | endoplasmic reticulum | - | ACSL4 or ACSL3 or SLC27A2 or ACSL1 or ACSL6 or ACSL5 | -
(reversible) (arm) | (11Z,14Z)-eicosadienoyl-CoA + AMP + PPi -> pmet_HMR_3002_REV | endoplasmic reticulum | - | ACSL4 or ACSL3 or SLC27A2 or ACSL1 or ACSL6 or ACSL5 | -
(reversible) (arm) | (13Z,16Z)-docosadienoyl-CoA + AMP + PPi -> pmet_HMR_3003_REV | endoplasmic reticulum | - | ACSL4 or ACSL3 or SLC27A2 or ACSL1 or ACSL6 or ACSL5 | -
(reversible) (arm) | 9,10-hydroxyoctadec-12(Z)-enoate -> pmet_HMR_2459_REV | cytosol | - | EPHX2 or EPHX1 | -
(reversible) (arm) | 9,10-hydroxyoctadec-12(Z)-enoate -> pmet_HMR_2460_REV | endoplasmic reticulum | - | EPHX2 or EPHX1 | -
(reversible) (arm) | 9,10-hydroxyoctadec-12(Z)-enoate + UDP-glucuronate -> pmet_HMR_2463_REV | cytosol | - | UGT2B10 or UGT2A3 or UGT2B7 or UGT1A1 | -
(reversible) (arm) | 12,13-hydroxyoctadec-9(z)-enoate -> pmet_HMR_2465_REV | cytosol | - | EPHX2 or EPHX1 | -
(reversible) (arm) | 12,13-hydroxyoctadec-9(z)-enoate -> pmet_HMR_2466_REV | endoplasmic reticulum | - | EPHX2 or EPHX1 | -
(reversible) (arm) | 12-hydroxy-13-O-D-glucuronoside-octadec-(9Z)-enoate + UDP -> pmet_HMR_2467_REV | cytosol | - | UGT2B10 or UGT2A3 or UGT2B7 or UGT1A1 | -
(reversible) (arm) | 12-O-D-glucuronoside-13-hydroxyoctadec-(9Z)-enoate + UDP -> pmet_HMR_2469_REV | cytosol | - | UGT2B10 or UGT2A3 or UGT2B7 or UGT1A1 | -
(reversible) (arm) | 5-oxo-EPE + H+ + NADPH -> pmet_HMR_2546_REV | cytosol | - | DHRS4 or CBR1 | -
(reversible) (arm) | 5-oxo-EPE + H+ + NADPH -> pmet_HMR_2548_REV | peroxisome | - | DHRS4 or CBR1 | -
(reversible) (arm) | prostaglandin E3 -> pmet_HMR_2584_REV | nucleus | - | PTGES3 or PTGES2 | -
(reversible) (arm) | 3-oxo-(6Z,9Z,12Z)-octadecatrienoyl-CoA + H+ + NADH -> pmet_HMR_3454_REV | mitochondria | - | HSD17B10 or HADHA or HADH | -
(reversible) (arm) | 3-oxo-(6Z,9Z,12Z)-octadecatrienoyl-CoA + CoA -> pmet_HMR_3455_REV | mitochondria | - | HADHA or HADHB or ACAA2 | -
(reversible) (arm) | (3Z,7Z,10Z)-hexadecatrienoyl-CoA + NADP+ -> pmet_HMR_3457_REV | mitochondria | - | DECR1 or DECR2 | -
(reversible) (arm) | 3-oxo-(6Z,9Z,12Z)-octadecatrienoyl-CoA + H+ + NADH -> pmet_HMR_3468_REV | peroxisome | - | EHHADH or HSD17B4 | -
(reversible) (arm) | 3-oxo-(6Z,9Z,12Z)-octadecatrienoyl-CoA + CoA -> pmet_HMR_3469_REV | peroxisome | - | ACAA1 or MYO5B | -
(reversible) (arm) | (3Z,7Z,10Z)-hexadecatrienoyl-CoA + NADP+ -> pmet_HMR_3471_REV | peroxisome | - | DECR1 or DECR2 | -
(reversible) (arm) | 5-oxo-ETE + H+ + NADPH -> pmet_HMR_0973_REV | cytosol | - | DHRS4 or CBR1 | -
(reversible) (arm) | 5-oxo-12-HETE + H+ + NADPH -> pmet_HMR_0980_REV | cytosol | - | DHRS4 or CBR1 | -
(reversible) (arm) | 15H-11,12-EETA -> pmet_HMR_0991_REV | cytosol | - | CYP2D6 or CYP3A5 or CYP19A1 or CYP1A1 or CYP3A7 or CYP2S1 or CYP4F11 or CYP4F12 | -
(reversible) (arm) | 15H-11,12-EETA + H2O -> pmet_HMR_0992_REV | cytosol | - | CYP2D6 or CYP3A5 or CYP19A1 or CYP1A1 or CYP3A7 or CYP2S1 or CYP4F11 or CYP4F12 | -
(reversible) (arm) | 15(S)-HPETE -> pmet_HMR_0993_REV | cytosol | - | CYP2D6 or CYP3A5 or CYP19A1 or CYP1A1 or CYP3A7 or CYP2S1 or CYP4F11 or CYP4F12 | -
(reversible) (arm) | 11h-14,15-EETA + H2O -> pmet_HMR_0994_REV | cytosol | - | CYP2D6 or CYP3A5 or CYP19A1 or CYP1A1 or CYP3A7 or CYP2S1 or CYP4F11 or CYP4F12 | -
(reversible) (arm) | 15-epi-lipoxin A4 -> pmet_HMR_1002_REV | cytosol | - | EPHX2 or EPHX1 | -
(reversible) (arm) | 15-epi-lipoxin A4 -> pmet_HMR_1003_REV | peroxisome | - | EPHX2 or EPHX1 | -
(reversible) (arm) | 15-epi-lipoxin A4 -> pmet_HMR_1004_REV | endoplasmic reticulum | - | EPHX2 or EPHX1 | -
(reversible) (arm) | 15-epi-lipoxin B4 -> pmet_HMR_1006_REV | cytosol | - | EPHX2 or EPHX1 | -
(reversible) (arm) | 15-epi-lipoxin B4 -> pmet_HMR_1007_REV | peroxisome | - | EPHX2 or EPHX1 | -
(reversible) (arm) | 15-epi-lipoxin B4 -> pmet_HMR_1008_REV | endoplasmic reticulum | - | EPHX2 or EPHX1 | -
(reversible) (arm) | lipoxin B4 -> pmet_HMR_1020_REV | cytosol | - | EPHX2 or EPHX1 | -
(reversible) (arm) | lipoxin B4 -> pmet_HMR_1021_REV | nucleus | - | EPHX2 or EPHX1 | -
(reversible) (arm) | lipoxin B4 -> pmet_HMR_1022_REV | endoplasmic reticulum | - | EPHX2 or EPHX1 | -
(reversible) (arm) | lipoxin B4 -> pmet_HMR_1023_REV | peroxisome | - | EPHX2 or EPHX1 | -
(reversible) (arm) | lipoxin A4 -> pmet_HMR_1025_REV | cytosol | - | EPHX2 or EPHX1 | -
(reversible) (arm) | lipoxin A4 -> pmet_HMR_1026_REV | nucleus | - | EPHX2 or EPHX1 | -
(reversible) (arm) | lipoxin A4 -> pmet_HMR_1027_REV | endoplasmic reticulum | - | EPHX2 or EPHX1 | -
(reversible) (arm) | lipoxin A4 -> pmet_HMR_1028_REV | peroxisome | - | EPHX2 or EPHX1 | -
(reversible) (arm) | hepoxilin A3 -> pmet_HMR_1043_REV | cytosol | - | GPX7 or PRDX6 or GPX8 or GPX4 or GPX2 or GPX3 or GPX1 | -
(reversible) (arm) | hepoxilin A3 -> pmet_HMR_1048_REV | peroxisome | - | GPX7 or PRDX6 or GPX8 or GPX4 or GPX2 or GPX3 or GPX1 | -
(reversible) (arm) | hepoxilin A3 -> pmet_HMR_1049_REV | endoplasmic reticulum | - | GPX7 or PRDX6 or GPX8 or GPX4 or GPX2 or GPX3 or GPX1 | -
(reversible) (arm) | hepoxilin A3-c -> pmet_HMR_1050_REV | cytosol | - | MGST1 or GSTO2 or MGST2 or GSTZ1 or GSTM1 or GSTM3 or MGST3 or GSTO1 or GSTM4 or GSTA4 or GSTT1 or GSTK1 or GSTM2 or GSTA1 or GSTA2 | -
(reversible) (arm) | hepoxilin A3-c -> pmet_HMR_1054_REV | peroxisome | - | MGST1 or GSTO2 or MGST2 or GSTZ1 or GSTM1 or GSTM3 or MGST3 or GSTO1 or GSTM4 or GSTA4 or GSTT1 or GSTK1 or GSTM2 or GSTA1 or GSTA2 | -
(reversible) (arm) | trioxilin A3 -> pmet_HMR_1055_REV | cytosol | - | EPHX2 or EPHX1 | -
(reversible) (arm) | trioxilin A3 -> pmet_HMR_1057_REV | endoplasmic reticulum | - | EPHX2 or EPHX1 | -
(reversible) (arm) | trioxilin A3 -> pmet_HMR_1058_REV | peroxisome | - | EPHX2 or EPHX1 | -
(reversible) (arm) | 12-hetre + NAD+ -> pmet_HMR_1074_REV | cytosol | - | PTGR1 or HSD17B12 | -
(reversible) (arm) | acetyl-CoA + leukotriene E4 -> pmet_HMR_1091_REV | nucleus | - | ZDHHC6 or HHAT or LPCAT2 or NAT14 or SH3GLB1 or ZDHHC8 or PNPLA3 or NAA10 or PORCN or PLA2G15 or ZDHHC2 or YKT6 or NAT9 or NAA40 or LPCAT3 or NAA50 or NAA60 or LPGAT1 or MBOAT7 or NAT10 or ZDHHC4 or ESCO1 or NAT8 or LIPT1 or LPCAT1 or ZDHHC7 or ZDHHC5 or ZDHHC12 or ZDHHC3 or ZDHHC16 or ESCO2 or LCLAT1 or NAA20 or ZDHHC24 or ZDHHC14 or ZDHHC21 or LPCAT4 or ZDHHC13 or MBOAT4 or ZDHHC20 or ZDHHC23 or ZDHHC17 or ZDHHC9 or ZDHHC11 or ZDHHC18 or NAT6 | -
(reversible) (arm) | 15-oxo-lipoxin A4 + H+ + NADPH -> pmet_HMR_1098_REV | cytosol | - | HSD3B7 or DHRS2 or RDH10 or CBR4 or CTBP1 or RDH13 or BDH2 or HSD11B1L or HSD11B2 or WWOX or AKR1C1 or ADH5 or AKR1B10 or HSD17B11 or AKR1C4 or HSD17B8 or AKR1B15 or RDH14 | -
(reversible) (arm) | 12-oxo-20-carboxy-LTB4 + H+ + NADPH -> pmet_HMR_1116_REV | cytosol | - | DHRS4 or CBR1 | -
(reversible) (arm) | 12-oxo-20-carboxy-LTB4 + H+ + NADPH -> pmet_HMR_1117_REV | endoplasmic reticulum | - | DHRS4 or CBR1 | -
(reversible) (arm) | 12-oxo-c-LTB3 -> pmet_HMR_1119_REV | cytosol | - | MGST1 or GSTO2 or MGST2 or GSTZ1 or GSTM1 or GSTM3 or MGST3 or GSTO1 or GSTM4 or GSTA4 or GSTT1 or GSTK1 or GSTM2 or GSTA1 or GSTA2 | -
(reversible) (arm) | 12-oxo-c-LTB3 -> pmet_HMR_1120_REV | mitochondria | - | MGST1 or GSTO2 or MGST2 or GSTZ1 or GSTM1 or GSTM3 or MGST3 or GSTO1 or GSTM4 or GSTA4 or GSTT1 or GSTK1 or GSTM2 or GSTA1 or GSTA2 | -
(reversible) (arm) | 12-oxo-c-LTB3 -> pmet_HMR_1121_REV | endoplasmic reticulum | - | MGST1 or GSTO2 or MGST2 or GSTZ1 or GSTM1 or GSTM3 or MGST3 or GSTO1 or GSTM4 or GSTA4 or GSTT1 or GSTK1 or GSTM2 or GSTA1 or GSTA2 | -
(reversible) (arm) | 12-oxo-c-LTB3 -> pmet_HMR_1122_REV | peroxisome | - | MGST1 or GSTO2 or MGST2 or GSTZ1 or GSTM1 or GSTM3 or MGST3 or GSTO1 or GSTM4 or GSTA4 or GSTT1 or GSTK1 or GSTM2 or GSTA1 or GSTA2 | -
(reversible) (arm) | 12-oxo-c-LTB3 + H+ + NADPH -> pmet_HMR_1123_REV | cytosol | - | DHRS4 or CBR1 | -
(reversible) (arm) | 12-oxo-c-LTB3 + H+ + NADPH -> pmet_HMR_1124_REV | mitochondria | - | DHRS4 or CBR1 | -
(reversible) (arm) | 12-oxo-c-LTB3 + H+ + NADPH -> pmet_HMR_1125_REV | peroxisome | - | DHRS4 or CBR1 | -
(reversible) (arm) | 20-oxo-LTB4 + H+ + NADH -> pmet_HMR_1129_REV | cytosol | - | ADHFE1 or ADH6 or ADH5 or ADH4 | -
(reversible) (arm) | 20-oxo-LTB4 + H+ + NADH -> pmet_HMR_1130_REV | mitochondria | - | ADHFE1 or ADH6 or ADH5 or ADH4 | -
(reversible) (arm) | 20-oxo-LTB4 + H+ + NADH -> pmet_HMR_1131_REV | endoplasmic reticulum | - | ADHFE1 or ADH6 or ADH5 or ADH4 | -
(reversible) (arm) | 20-oxo-LTB4 + H2O + NAD+ -> pmet_HMR_1132_REV | cytosol | - | ALDH3A2 or ALDH2 or ALDH1B1 or ALDH9A1 or ALDH7A1 | -
(reversible) (arm) | 20-oxo-LTB4 + H2O + NAD+ -> pmet_HMR_1133_REV | mitochondria | - | ALDH3A2 or ALDH2 or ALDH1B1 or ALDH9A1 or ALDH7A1 | -
(reversible) (arm) | 20-oxo-LTB4 + H2O + NAD+ -> pmet_HMR_1134_REV | endoplasmic reticulum | - | ALDH3A2 or ALDH2 or ALDH1B1 or ALDH9A1 or ALDH7A1 | -
(reversible) (arm) | 6-trans-LTB4 + NADP+ -> pmet_HMR_1146_REV | cytosol | - | DHRS4 or CBR1 | -
(reversible) (arm) | 6-trans-LTB4 + NADP+ -> pmet_HMR_1147_REV | mitochondria | - | DHRS4 or CBR1 | -
(reversible) (arm) | 6-trans-LTB4 + NADP+ -> pmet_HMR_1148_REV | peroxisome | - | DHRS4 or CBR1 | -
(reversible) (arm) | 6,7-dihydro-5-oxo-LTB4 + NADP+ -> pmet_HMR_1149_REV | cytosol | - | CYP2D6 or CYP3A5 or CYP19A1 or CYP1A1 or CYP3A7 or CYP2S1 or CYP4F11 or CYP4F12 | -
(reversible) (arm) | 6,7-dihydro-5-oxo-LTB4 + NADP+ -> pmet_HMR_1150_REV | mitochondria | - | CYP2D6 or CYP3A5 or CYP19A1 or CYP1A1 or CYP3A7 or CYP2S1 or CYP4F11 or CYP4F12 | -
(reversible) (arm) | 6,7-dihydro-5-oxo-LTB4 + NADP+ -> pmet_HMR_1151_REV | endoplasmic reticulum | - | CYP2D6 or CYP3A5 or CYP19A1 or CYP1A1 or CYP3A7 or CYP2S1 or CYP4F11 or CYP4F12 | -
(reversible) (arm) | 6,7-dihydro-5-oxo-LTB4 + NADP+ -> pmet_HMR_1152_REV | peroxisome | - | CYP2D6 or CYP3A5 or CYP19A1 or CYP1A1 or CYP3A7 or CYP2S1 or CYP4F11 or CYP4F12 | -
(reversible) (arm) | 6,7-dihydro-LTB4 + NADP+ -> pmet_HMR_1153_REV | cytosol | - | CYP2D6 or CYP3A5 or CYP19A1 or CYP1A1 or CYP3A7 or CYP2S1 or CYP4F11 or CYP4F12 | -
(reversible) (arm) | 6,7-dihydro-LTB4 + NADP+ -> pmet_HMR_1154_REV | mitochondria | - | CYP2D6 or CYP3A5 or CYP19A1 or CYP1A1 or CYP3A7 or CYP2S1 or CYP4F11 or CYP4F12 | -
(reversible) (arm) | 6,7-dihydro-LTB4 + NADP+ -> pmet_HMR_1155_REV | endoplasmic reticulum | - | CYP2D6 or CYP3A5 or CYP19A1 or CYP1A1 or CYP3A7 or CYP2S1 or CYP4F11 or CYP4F12 | -
(reversible) (arm) | 6,7-dihydro-LTB4 + NADP+ -> pmet_HMR_1156_REV | peroxisome | - | CYP2D6 or CYP3A5 or CYP19A1 or CYP1A1 or CYP3A7 or CYP2S1 or CYP4F11 or CYP4F12 | -
(reversible) (arm) | 6,7-dihydro-5-oxo-LTB4 + ATP + CoA -> pmet_HMR_1157_REV | cytosol | - | ACSL4 or ACSL3 or SLC27A2 or ACSL1 or ACSL6 or ACSL5 | -
(reversible) (arm) | 6,7-dihydro-5-oxo-LTB4 + ATP + CoA -> pmet_HMR_1158_REV | mitochondria | - | ACSL4 or ACSL3 or SLC27A2 or ACSL1 or ACSL6 or ACSL5 | -
(reversible) (arm) | 6,7-dihydro-5-oxo-LTB4 + ATP + CoA -> pmet_HMR_1159_REV | endoplasmic reticulum | - | ACSL4 or ACSL3 or SLC27A2 or ACSL1 or ACSL6 or ACSL5 | -
(reversible) (arm) | 6,7-dihydro-5-oxo-LTB4 + ATP + CoA -> pmet_HMR_1160_REV | peroxisome | - | ACSL4 or ACSL3 or SLC27A2 or ACSL1 or ACSL6 or ACSL5 | -
(reversible) (arm) | 6-trans-12-epi-LTB4 + NADP+ -> pmet_HMR_1190_REV | cytosol | - | DHRS4 or CBR1 | -
(reversible) (arm) | 6-trans-12-epi-LTB4 + NADP+ -> pmet_HMR_1191_REV | mitochondria | - | DHRS4 or CBR1 | -
(reversible) (arm) | 6-trans-12-epi-LTB4 + NADP+ -> pmet_HMR_1192_REV | peroxisome | - | DHRS4 or CBR1 | -
(reversible) (arm) | 6,7-dihydro-5-oxo-12-epi-LTB4 + NADP+ -> pmet_HMR_1193_REV | cytosol | - | CYP2D6 or CYP3A5 or CYP19A1 or CYP1A1 or CYP3A7 or CYP2S1 or CYP4F11 or CYP4F12 | -
(reversible) (arm) | 6,7-dihydro-5-oxo-12-epi-LTB4 + NADP+ -> pmet_HMR_1194_REV | mitochondria | - | CYP2D6 or CYP3A5 or CYP19A1 or CYP1A1 or CYP3A7 or CYP2S1 or CYP4F11 or CYP4F12 | -
(reversible) (arm) | 6,7-dihydro-5-oxo-12-epi-LTB4 + NADP+ -> pmet_HMR_1195_REV | endoplasmic reticulum | - | CYP2D6 or CYP3A5 or CYP19A1 or CYP1A1 or CYP3A7 or CYP2S1 or CYP4F11 or CYP4F12 | -
(reversible) (arm) | 6,7-dihydro-5-oxo-12-epi-LTB4 + NADP+ -> pmet_HMR_1196_REV | peroxisome | - | CYP2D6 or CYP3A5 or CYP19A1 or CYP1A1 or CYP3A7 or CYP2S1 or CYP4F11 or CYP4F12 | -
(reversible) (arm) | 6,7-dihydro-5-oxo-12-epi-LTB4 + ATP + CoA -> pmet_HMR_1200_REV | cytosol | - | ACSL4 or ACSL3 or SLC27A2 or ACSL1 or ACSL6 or ACSL5 | -
(reversible) (arm) | 6,7-dihydro-5-oxo-12-epi-LTB4 + ATP + CoA -> pmet_HMR_1201_REV | mitochondria | - | ACSL4 or ACSL3 or SLC27A2 or ACSL1 or ACSL6 or ACSL5 | -
(reversible) (arm) | 6,7-dihydro-5-oxo-12-epi-LTB4 + ATP + CoA -> pmet_HMR_1202_REV | endoplasmic reticulum | - | ACSL4 or ACSL3 or SLC27A2 or ACSL1 or ACSL6 or ACSL5 | -
(reversible) (arm) | 6,7-dihydro-5-oxo-12-epi-LTB4 + ATP + CoA -> pmet_HMR_1203_REV | peroxisome | - | ACSL4 or ACSL3 or SLC27A2 or ACSL1 or ACSL6 or ACSL5 | -
(reversible) (arm) | 20-CoA-20-oxo-LTB4 + AMP + PPi -> pmet_HMR_1248_REV | cytosol | - | ACSL4 or ACSL3 or SLC27A2 or ACSL1 or ACSL6 or ACSL5 | -
(reversible) (arm) | 20-CoA-20-oxo-LTB4 + AMP + PPi -> pmet_HMR_1249_REV | mitochondria | - | ACSL4 or ACSL3 or SLC27A2 or ACSL1 or ACSL6 or ACSL5 | -
(reversible) (arm) | 20-CoA-20-oxo-LTB4 + AMP + PPi -> pmet_HMR_1250_REV | endoplasmic reticulum | - | ACSL4 or ACSL3 or SLC27A2 or ACSL1 or ACSL6 or ACSL5 | -
(reversible) (arm) | 20-CoA-20-oxo-LTB4 + AMP + PPi -> pmet_HMR_1251_REV | peroxisome | - | ACSL4 or ACSL3 or SLC27A2 or ACSL1 or ACSL6 or ACSL5 | -
(reversible) (arm) | 10,11-dihydro-LTB4 + ATP + CoA -> pmet_HMR_1263_REV | cytosol | - | ACSL4 or ACSL3 or SLC27A2 or ACSL1 or ACSL6 or ACSL5 | -
(reversible) (arm) | 10,11-dihydro-LTB4 + ATP + CoA -> pmet_HMR_1264_REV | mitochondria | - | ACSL4 or ACSL3 or SLC27A2 or ACSL1 or ACSL6 or ACSL5 | -
(reversible) (arm) | 10,11-dihydro-LTB4 + ATP + CoA -> pmet_HMR_1265_REV | endoplasmic reticulum | - | ACSL4 or ACSL3 or SLC27A2 or ACSL1 or ACSL6 or ACSL5 | -
(reversible) (arm) | 10,11-dihydro-LTB4 + ATP + CoA -> pmet_HMR_1266_REV | peroxisome | - | ACSL4 or ACSL3 or SLC27A2 or ACSL1 or ACSL6 or ACSL5 | -
(reversible) (arm) | 10,11-dihydro-12-oxo-LTB4 + H+ + NADPH -> pmet_HMR_1280_REV | cytosol | - | DHRS4 or CBR1 | -
(reversible) (arm) | 10,11-dihydro-12-oxo-LTB4 + H+ + NADPH -> pmet_HMR_1281_REV | mitochondria | - | DHRS4 or CBR1 | -
(reversible) (arm) | 10,11-dihydro-12-oxo-LTB4 + H+ + NADPH -> pmet_HMR_1282_REV | peroxisome | - | DHRS4 or CBR1 | -
(reversible) (arm) | 20-COOH-LTE4 + ATP + CoA -> pmet_HMR_1290_REV | peroxisome | - | ACSL4 or ACSL3 or SLC27A2 or ACSL1 or ACSL6 or ACSL5 | -
(reversible) (arm) | H2O + omega-COOH-dinor-LTE4-CoA -> pmet_HMR_1295_REV | peroxisome | - | ACOT7 or ACOT2 or ACOT1 | -
(reversible) (arm) | 18-COOH-(16E)-dinor-LTE5-CoA + 6 H+ + NADPH -> pmet_HMR_1297_REV | peroxisome | - | DECR1 or DECR2 | -
(reversible) (arm) | 18-COOH-(15E)-dinor-LTE4-CoA -> pmet_HMR_1298_REV | peroxisome | - | EHHADH or ECI1 or ECI2 | -
(reversible) (arm) | glutamate + LTD4 -> pmet_HMR_8548_REV | endoplasmic reticulum | - | GGT5 or GGT1 or GGT7 | -
(reversible) (arm) | prostaglandin H2 -> pmet_HMR_8560_REV | endoplasmic reticulum | - | PTGES3 or PTGES2 | -
(reversible) (arm) | CoA + O-butanoylcarnitine -> pmet_HMR_0159_REV | cytosol | - | CPT1A or CPT1B | -
(reversible) (arm) | L-carnitine + propanoyl-CoA -> pmet_HMR_2594_REV | cytosol | - | CPT1A or CPT1B | -
(reversible) (arm) | L-carnitine + malonyl-CoA -> pmet_HMR_2599_REV | cytosol | - | CPT1A or CPT1B | -
(reversible) (arm) | lauroyl-CoA + L-carnitine -> pmet_HMR_2602_REV | cytosol | - | CPT1A or CPT1B | -
(reversible) (arm) | L-carnitine + tridecanoyl-CoA -> pmet_HMR_2605_REV | cytosol | - | CPT1A or CPT1B | -
(reversible) (arm) | L-carnitine + myristoyl-CoA -> pmet_HMR_2608_REV | cytosol | - | CPT1A or CPT1B | -
(reversible) (arm) | CoA + tetradecenoylcarnitine(5) -> pmet_HMR_2611_REV | cytosol | - | CPT1A or CPT1B | -
(reversible) (arm) | CoA + tetradecenoylcarnitine(7) -> pmet_HMR_2614_REV | cytosol | - | CPT1A or CPT1B | -
(reversible) (arm) | CoA + tetradecenoylcarnitine(9) -> pmet_HMR_2620_REV | cytosol | - | CPT1A or CPT1B | -
(reversible) (arm) | L-carnitine + pentadecanoyl-CoA -> pmet_HMR_2623_REV | cytosol | - | CPT1A or CPT1B | -
(reversible) (arm) | L-carnitine + palmitoyl-CoA -> pmet_HMR_2626_REV | cytosol | - | CPT1A or CPT1B | -
(reversible) (arm) | CoA + hexadecenoylcarnitine(9) -> pmet_HMR_2633_REV | cytosol | - | CPT1A or CPT1B | -
(reversible) (arm) | L-carnitine + palmitoleoyl-CoA -> pmet_HMR_2636_REV | cytosol | - | CPT1A or CPT1B | -
(reversible) (arm) | heptadecanoyl-CoA + L-carnitine -> pmet_HMR_2642_REV | cytosol | - | CPT1A or CPT1B | -
(reversible) (arm) | CoA + heptadecenoylcarnitine(7) -> pmet_HMR_2648_REV | cytosol | - | CPT1A or CPT1B | -
(reversible) (arm) | CoA + heptadecenoylcarnitine(8) -> pmet_HMR_2651_REV | cytosol | - | CPT1A or CPT1B | -
(reversible) (arm) | L-carnitine + stearoyl-CoA -> pmet_HMR_2654_REV | cytosol | - | CPT1A or CPT1B | -
(reversible) (arm) | CoA + octadecenoylcarnitine(5) -> pmet_HMR_2657_REV | cytosol | - | CPT1A or CPT1B | -
(reversible) (arm) | cis-vaccenoyl-CoA + L-carnitine -> pmet_HMR_2660_REV | cytosol | - | CPT1A or CPT1B | -
(reversible) (arm) | L-carnitine + oleoyl-CoA -> pmet_HMR_2663_REV | cytosol | - | CPT1A or CPT1B | -
(reversible) (arm) | (9E)-octadecenoylcarnitine + CoA -> pmet_HMR_2666_REV | cytosol | - | CPT1A or CPT1B | -
(reversible) (arm) | CoA + octadecenoylcarnitine(11) -> pmet_HMR_2669_REV | cytosol | - | CPT1A or CPT1B | -
(reversible) (arm) | (6Z,9Z)-octadecadienoylcarnitine + CoA -> pmet_HMR_2672_REV | cytosol | - | CPT1A or CPT1B | -
(reversible) (arm) | L-carnitine + nonadecanoyl-CoA -> pmet_HMR_2675_REV | cytosol | - | CPT1A or CPT1B | -
(reversible) (arm) | eicosanoyl-CoA + L-carnitine -> pmet_HMR_2678_REV | cytosol | - | CPT1A or CPT1B | -
(reversible) (arm) | CoA + eicosenoylcarnitine(7) -> pmet_HMR_2681_REV | cytosol | - | CPT1A or CPT1B | -
(reversible) (arm) | CoA + eicosenoylcarnitine(9) -> pmet_HMR_2684_REV | cytosol | - | CPT1A or CPT1B | -
(reversible) (arm) | CoA + eicosenoylcarnitine(11) -> pmet_HMR_2687_REV | cytosol | - | CPT1A or CPT1B | -
(reversible) (arm) | (8Z,11Z)-eicosadienoylcarnitine + CoA -> pmet_HMR_2690_REV | cytosol | - | CPT1A or CPT1B | -
(reversible) (arm) | (5Z,8Z,11Z)-eicosatrienoylcarnitine + CoA -> pmet_HMR_2693_REV | cytosol | - | CPT1A or CPT1B | -
(reversible) (arm) | heneicosanoyl-CoA + L-carnitine -> pmet_HMR_2699_REV | cytosol | - | CPT1A or CPT1B | -
(reversible) (arm) | docosanoyl-CoA + L-carnitine -> pmet_HMR_2702_REV | cytosol | - | CPT1A or CPT1B | -
(reversible) (arm) | CoA + docosenoylcarnitine -> pmet_HMR_2705_REV | cytosol | - | CPT1A or CPT1B | -
(reversible) (arm) | CoA + docosenoylcarnitine(11) -> pmet_HMR_2708_REV | cytosol | - | CPT1A or CPT1B | -
(reversible) (arm) | L-carnitine + linolenoyl-CoA -> pmet_HMR_2711_REV | cytosol | - | CPT1A or CPT1B | -
(reversible) (arm) | (6Z,9Z,12Z,15Z)-octadecatetraenoylcarnitine + CoA -> pmet_HMR_2714_REV | cytosol | - | CPT1A or CPT1B | -
(reversible) (arm) | (8Z,11Z,14Z,17Z)-eicosatetraenoylcarnitine + CoA -> pmet_HMR_2717_REV | cytosol | - | CPT1A or CPT1B | -
(reversible) (arm) | (5Z,8Z,11Z,14Z,17Z)-eicosapentaenoylcarnitine + CoA -> pmet_HMR_2720_REV | cytosol | - | CPT1A or CPT1B | -
(reversible) (arm) | (7Z,10Z,13Z,16Z,19Z)-docosapentaenoylcarnitine + CoA -> pmet_HMR_2726_REV | cytosol | - | CPT1A or CPT1B | -
(reversible) (arm) | CoA + docosahexaenoylcarnitine -> pmet_HMR_2730_REV | cytosol | - | CPT1A or CPT1B | -
(reversible) (arm) | (11Z,14Z,17Z)-eicosatrienoylcarnitine + CoA -> pmet_HMR_2733_REV | cytosol | - | CPT1A or CPT1B | -
(reversible) (arm) | 13,16,19-docosatrienoylcarnitine + CoA -> pmet_HMR_2736_REV | cytosol | - | CPT1A or CPT1B | -
(reversible) (arm) | 10,13,16,19-docosatetraenoylcarnitine + CoA -> pmet_HMR_2739_REV | cytosol | - | CPT1A or CPT1B | -
(reversible) (arm) | L-carnitine + linoleoyl-CoA -> pmet_HMR_2742_REV | cytosol | - | CPT1A or CPT1B | -
(reversible) (arm) | gamma-linolenoyl-CoA + L-carnitine -> pmet_HMR_2746_REV | cytosol | - | CPT1A or CPT1B | -
(reversible) (arm) | dihomo-gamma-linolenoyl-CoA + L-carnitine -> pmet_HMR_2752_REV | cytosol | - | CPT1A or CPT1B | -
(reversible) (arm) | arachidonyl-CoA + L-carnitine -> pmet_HMR_2755_REV | cytosol | - | CPT1A or CPT1B | -
(reversible) (arm) | CoA + ocosatetraenoylcarnitine -> pmet_HMR_2759_REV | cytosol | - | CPT1A or CPT1B | -
(reversible) (arm) | (4Z,7Z,10Z,13Z,16Z)-docosapentaenoylcarnitine + CoA -> pmet_HMR_2762_REV | cytosol | - | CPT1A or CPT1B | -
(reversible) (arm) | CoA + eicosadienoylcarnitine -> pmet_HMR_2768_REV | cytosol | - | CPT1A or CPT1B | -
(reversible) (arm) | (13Z,16Z)-docosadienoylcarnitine + CoA -> pmet_HMR_2771_REV | cytosol | - | CPT1A or CPT1B | -
(reversible) (arm) | 10,13,16-docosatrienoylcarnitine + CoA -> pmet_HMR_2774_REV | cytosol | - | CPT1A or CPT1B | -
(reversible) (arm) | 12,15,18,21-tetracosatetraenoylcarnitine + CoA -> pmet_HMR_2877_REV | cytosol | - | CPT1A or CPT1B | -
(reversible) (arm) | L-carnitine + octanoyl-CoA -> pmet_HMR_3032_REV | cytosol | - | CPT1A or CPT1B | -
(reversible) (arm) | butyryl-CoA + L-carnitine -> pmet_HMR_0161_REV | mitochondria | - | CRAT or CPT2 | -
(reversible) (arm) | acetyl-CoA + L-carnitine -> pmet_HMR_2593_REV | mitochondria | - | CRAT or CPT2 | -